Biotin metabolism in Thermofilum pendens (strain Hrk 5)
Subsystem of Path2Models BMID000000141840, a genome-scale metabolic model of Thermofilum pendens (strain Hrk 5). It holds 4 reactions and 2 genes.
The model assigns no subsystems; reactions are grouped by the KEGG pathway of their KEGG reaction, so a group may be only a fragment of its pathway. Arrows are two-way because the pipeline did not curate directions.

1. Biotinyl-5'-AMP:apo-[carboxylase] ligase (AMP-forming), EC 6.3.4.10, 6.3.4.11, 6.3.4.15, 6.3.4.9
   H(+) + AMP + Holo-[carboxylase] ⇌ biotinyl-5'-AMP + Apo-[carboxylase]  (intracellular)
   Genes: TPEN_RS07620 [Tpen_1488]

2. biotin:CoA ligase (AMP-forming), EC 6.2.1.11, 6.3.4.10, 6.3.4.11, 6.3.4.15, 6.3.4.9
   H(+) + ATP + biotin ⇌ diphosphate(3-) + biotinyl-5'-AMP  (intracellular)
   Genes: TPEN_RS07620 [Tpen_1488]

3. 3-hydroxyglutaryl-[acp]-methyl-ester:NADP+ oxidoreductase, EC 1.1.1.100
   H(+) + NADPH + 3-Ketoglutaryl-[acp] methyl ester ⇌ NADP(+) + 3-Hydroxyglutaryl-[acp] methyl ester  (intracellular)
   Genes: TPEN_RS09280 [Tpen_1821]

4. 3-hydroxypimeloyl-[acp]-methyl-ester:NADP+ oxidoreductase, EC 1.1.1.100
   H(+) + NADPH + 3-Ketopimeloyl-[acp] methyl ester ⇌ NADP(+) + 3-Hydroxypimeloyl-[acp] methyl ester  (intracellular)
   Genes: TPEN_RS09280 [Tpen_1821]

Genes: TPEN_RS07620, TPEN_RS09280